568813.3 (emmamglass/PATHGENN): Drug metabolism - cytochrome P450
Organism: Streptococcus suis SC84
4 reactions and 6 genes.
The model file names no subsystems; reactions are grouped by the subsystem or pathway that their identifiers have in BiGG, VMH, KEGG or MetaCyc, so a group may be only a fragment of its pathway.
Identifiers like ssi:SSU1217 are KEGG genes, often of other species, which seem to stand in for this genome's matching genes.

- 2-Phenyl-1,3-propanediol monocarbamate + NAD ⇌ 3-Carbamoyl-2-phenylpropionaldehyde + NADH + H+ in the cytosol. 2-phenyl-1,3-propanediol monocarbamate:NAD+ oxidoreductase (EC 1.1.1.1), encoded by ssi:SSU1217 or ssb:SSUBM407_0251 or lpl:lp_0082.
- 4-Hydroxy-5-phenyltetrahydro-1,3-oxazin-2-one + NAD → 5-Phenyl-1,3-oxazinane-2,4-dione + NADH + H+ in the cytosol. 4-hydroxy-5-phenyltetrahydro-1,3-oxazin-2-one:NAD+ oxidoreductase (EC 1.1.1.1), encoded by ssi:SSU1217 or ssb:SSUBM407_0251 or lpl:lp_0082.
- Aldophosphamide + NADH + H+ ⇌ Alcophosphamide + NAD in the cytosol. alcophosphamide:NAD+ oxidoreductase (EC 1.1.1.1), encoded by ssi:SSU1217 or ssb:SSUBM407_0251 or lpl:lp_0082.
- GSH + Aldophosphamide ⇌ 4-Glutathionyl cyclophosphamide + H2O in the cytosol. 4-Glutathionyl Cyclophosphamide Hydrolase (EC 2.5.1.18), encoded by sar:SAR0971 or sbf:JCM31447_22030 or sjp:SJA_C1-19860.

Genes: ssi:SSU1217, ssb:SSUBM407_0251, lpl:lp_0082, sar:SAR0971, sbf:JCM31447_22030, sjp:SJA_C1-19860